One subsystem of C4GEM_v3 (hageman/DigiGEM), a genome-scale metabolic model of an organism or community that the file does not name: 74 reactions.

- H2O + UDP -> Orthophosphate + UMP in the cytosol. nucleoside-diphosphatase, no gene assigned.
- ATP + UMP <-> ADP + UDP in the cytosol. ATP:nucleoside-phosphate phosphotransferase (EC 2.7.4.22), no gene assigned.
- H2O + UMP -> Orthophosphate + Uridine in the cytosol. acid phosphatase survival protein SurE, putative (EC 3.1.3.5), no gene assigned.
- ATP + Uridine -> ADP + UMP in the cytosol. ATP:uridine 5'-phosphotransferase, no gene assigned.
- Pyrophosphate + UMP <-> 5-Phospho-alpha-D-ribose 1-diphosphate + Uracil in the cytosol. uracil phosphoribosyltransferase, putative / UMP pyrophosphorylase, putative / UPRTase, putative (EC 2.4.2.9), no gene assigned.
- 5,6-Dihydrouracil + NADP+ <-> H+ + NADPH + Uracil in the cytosol. 5,6-Dihydrouracil:NADP+ oxidoreductase, no gene assigned.
- D-Ribose 5-phosphate + Uracil <-> H2O + Pseudouridine 5'-phosphate in the cytosol. tRNA pseudouridine synthase family protein, no gene assigned.
- Orthophosphate + Uridine <-> Uracil + alpha-D-Ribose 1-phosphate in the cytosol. Uridine:orthophosphate ribosyltransferase, no gene assigned.
- Deoxyuridine + Orthophosphate <-> 2-Deoxy-D-ribose 1-phosphate + Uracil in the cytosol. deoxyuridine:orthophosphate 2-deoxy-D-ribosyltransferase, no gene assigned.
- Cytidine + Orthophosphate <-> Cytosine + alpha-D-Ribose 1-phosphate in the cytosol. Cytidine:orthophosphate alpha-D-ribosyltransferase, no gene assigned.
- Cytosine + H2O -> NH3 + Uracil in the cytosol. Cytosine aminohydrolase, no gene assigned.
- Orotidine 5'-phosphate + Pyrophosphate <-> 5-Phospho-alpha-D-ribose 1-diphosphate + Orotate in the cytosol. uridine 5'-monophosphate synthase / UMP synthase (PYRE-F) (UMPS) (EC 4.1.1.23), no gene assigned.
- (S)-Dihydroorotate + Oxygen <-> H2O2 + Orotate in the cytosol. dihydroorotate dehydrogenase precursor (dihydroorotate oxidase) (sp|P32746), no gene assigned.
- UTP + Uridine -> UDP + UMP in the cytosol. UTP:uridine 5'-phosphotransferase, no gene assigned.
- GTP + Uridine -> GDP + UMP in the cytosol. GTP:uridine 5'-phosphotransferase, no gene assigned.
- ITP + Uridine -> IDP + UMP in the cytosol. ITP:uridine 5'-phosphotransferase, no gene assigned.
- H2O + Uridine -> D-Ribose + Uracil in the cytosol. Uridine ribohydrolase, no gene assigned.
- Uridine + dATP -> UMP + dADP in the cytosol. dATP:uridine 5'-phosphotransferase, no gene assigned.
- Uridine + dGTP -> UMP + dGDP in the cytosol. dGTP:uridine 5'-phosphotransferase, no gene assigned.
- Uridine + dTTP -> UMP + dTDP in the cytosol. dTTP:uridine 5'-phosphotransferase, no gene assigned.
- H2O + dTDP -> Orthophosphate + dTMP in the cytosol. dTDP diphosphohydrolase, no gene assigned.
- H2O + dTMP -> Orthophosphate + Thymidine in the cytosol. acid phosphatase survival protein SurE, putative, no gene assigned.
- ATP + Thymidine -> ADP + dTMP in the cytosol. thymidine kinase, putative (EC 2.7.1.21), no gene assigned.
- ATP + dTMP <-> ADP + dTDP in the cytosol. thymidylate kinase - like protein, no gene assigned.
- ATP + dTDP <-> ADP + dTTP in the cytosol. nucleoside diphosphate kinase 1 (NDK1) (EC 2.7.4.6), no gene assigned.
- H2O + dTTP -> Orthophosphate + dTDP in the cytosol. dTTP nucleotidohydrolase, no gene assigned.
- Cytidine + dTTP -> CMP + dTDP in the cytosol. dTTP:cytidine 5'-phosphotransferase, no gene assigned.
- 5,10-Methylenetetrahydrofolate + dUMP <-> Dihydrofolate + dTMP in the cytosol. bifunctional dihydrofolate reductase-thymidylate synthase 1 / DHFR-TS (THY-1) (EC 1.5.1.3), no gene assigned.
- Uridine + dCTP -> UMP + dCDP in the cytosol. dCTP:uridine 5'-phosphotransferase, no gene assigned.
- ATP + dCDP <-> ADP + dCTP in the cytosol. nucleoside diphosphate kinase 1 (NDK1) (EC 2.7.4.6), no gene assigned.
- Cytidine + dCTP -> CMP + dCDP in the cytosol. dCTP:cytidine 5'-phosphotransferase, no gene assigned.
- Uridine + dUTP -> UMP + dUDP in the cytosol. dUTP:uridine 5'-phosphotransferase, no gene assigned.
- ATP + dUMP <-> ADP + dUDP in the cytosol. thymidylate kinase - like protein, no gene assigned.
- ATP + dUDP <-> ADP + dUTP in the cytosol. nucleoside diphosphate kinase 1 (NDK1) (EC 2.7.4.6), no gene assigned.
- H2O + dUTP -> Pyrophosphate + dUMP in the cytosol. deoxyuridine 5'-triphosphate nucleotidohydrolase family (EC 3.6.1.19), no gene assigned.
- H2O + dUMP -> Deoxyuridine + Orthophosphate in the cytosol. 5'-nucleotidase (dUMP), no gene assigned.
- ATP + Deoxyuridine -> ADP + dUMP in the cytosol. thymidine kinase, putative (EC 2.7.1.21), no gene assigned.
- Cytidine + dUTP -> CMP + dUDP in the cytosol. dUTP:cytidine 5'-phosphotransferase, no gene assigned.
- ATP + UDP <-> ADP + UTP in the cytosol. nucleoside diphosphate kinase 1 (NDK1) (EC 2.7.4.6), no gene assigned.
- AMP + UTP -> ADP + UDP in the cytosol. Uridine triphosphate:AMP phosphotransferase, no gene assigned.
- H2O + UTP -> Orthophosphate + UDP in the cytosol. UTP diphosphohydrolase, no gene assigned.
- Cytidine + UTP -> CMP + UDP in the cytosol. UTP:cytidine 5'-phosphotransferase, no gene assigned.
- ATP + NH3 + UTP -> ADP + CTP + Orthophosphate in the cytosol. CTP synthase, putative / UTP--ammonia ligase, putative (EC 6.3.4.2), no gene assigned.
- CTP + H2O -> CDP + Orthophosphate in the cytosol. CTP diphosphohydrolase, no gene assigned.
- ATP + CMP <-> ADP + CDP in the cytosol. uridine monophosphate kinase (EC 2.7.4.14), no gene assigned.
- CDP + H2O -> CMP + Orthophosphate in the cytosol. CDP diphosphohydrolase, no gene assigned.
- ATP + CDP <-> ADP + CTP in the cytosol. nucleoside diphosphate kinase 1 (NDK1) (EC 2.7.4.6), no gene assigned.
- CDP + Thioredoxin -> H2O + Oxidized thioredoxin + dCDP in the cytosol. ribonucleoside-diphosphate reductase small chain, putative / ribonucleotide reductase, putative (EC 1.17.4.1), no gene assigned.
- H+ + NADPH + Oxidized thioredoxin -> NADP+ + Thioredoxin in the cytosol. thioredoxin reductase 2 / NADPH-dependent thioredoxin reductase 2 (NTR2) (EC 1.8.1.9), no gene assigned.
- Thioredoxin + UDP -> H2O + Oxidized thioredoxin + dUDP in the cytosol. ribonucleoside-diphosphate reductase small chain, putative / ribonucleotide reductase, putative (EC 1.17.4.1), no gene assigned.
- ATP + H2O + L-Glutamine + UTP -> ADP + CTP + L-Glutamate + Orthophosphate in the cytosol. CTP synthase, putative / UTP--ammonia ligase, putative (EC 6.3.4.2), no gene assigned.
- H2O + UTP -> Pyrophosphate + UMP in the cytosol. inosine triphosphate pyrophosphatase, putative, HAM1 family protein (EC 3.6.1.19), no gene assigned.
- CMP + H2O -> Cytidine + Orthophosphate in the cytosol. acid phosphatase survival protein SurE, putative (EC 3.1.3.5), no gene assigned.
- ATP + Cytidine -> ADP + CMP in the cytosol. ATP:cytidine 5'-phosphotransferase, no gene assigned.
- Cytidine + GTP -> CMP + GDP in the cytosol. GTP:cytidine 5'-phosphotransferase, no gene assigned.
- Cytidine + ITP -> CMP + IDP in the cytosol. ITP:cytidine 5'-phosphotransferase, no gene assigned.
- Cytidine + dATP -> CMP + dADP in the cytosol. dATP:cytidine 5'-phosphotransferase, no gene assigned.
- Cytidine + H2O -> NH3 + Uridine in the cytosol. cytidine deaminase (CDD) / cytidine aminohydrolase (EC 3.5.4.5), no gene assigned.
- Cytidine + dGTP -> CMP + dGDP in the cytosol. dGTP:cytidine 5'-phosphotransferase, no gene assigned.
- 2 ATP + H2O + HCO3- + L-Glutamine -> 2 ADP + Carbamoyl phosphate + L-Glutamate + Orthophosphate in the cytosol. carbamoyl-phosphate synthase family protein (EC 6.3.5.5), no gene assigned.
- Carbamoyl phosphate + L-Aspartate -> N-Carbamoyl-L-aspartate + Orthophosphate in the cytosol. aspartate carabmoyltransferase, chloroplast / aspartate transcarbamylase / ATCase (PYRB) (EC 2.1.3.2), no gene assigned.
- (S)-Dihydroorotate + H2O <-> N-Carbamoyl-L-aspartate in the cytosol. amidohydrolase family protein (EC 3.5.2.3), no gene assigned.
- 2 ATP + H2O + HCO3- + L-Glutamine -> 2 ADP + Carbamoyl phosphate + L-Glutamate + Orthophosphate in the mitochondrion. carbamoyl-phosphate synthase family protein (EC 6.3.5.5), no gene assigned.
- Orotidine 5'-phosphate -> CO2 + UMP in the cytosol. uridine 5'-monophosphate synthase / UMP synthase (PYRE-F) (UMPS) (EC 4.1.1.23), no gene assigned.
- 5,6-Dihydrothymine + NADP+ <-> H+ + NADPH + Thymine in the cytosol. 5,6-Dihydrothymine:NADP+ oxidoreductase, no gene assigned.
- 5,6-Dihydrouracil + H2O <-> 3-Ureidopropionate in the cytosol. dihydropyrimidinase (EC 3.5.2.2), no gene assigned.
- 3-Ureidopropionate + H2O <-> CO2 + NH3 + beta-Alanine in the cytosol. beta-ureidopropionase (EC 3.5.1.6), no gene assigned.
- 5,6-Dihydrothymine + H2O <-> 3-Ureidoisobutyrate in the cytosol. dihydropyrimidinase (EC 3.5.2.2), no gene assigned.
- 3-Ureidoisobutyrate + H2O -> 3-Aminoisobutanoate + CO2 + NH3 in the cytosol. beta-ureidopropionase (EC 3.5.1.6), no gene assigned.
- H2O + dCMP -> NH3 + dUMP in the cytosol. cytidine/deoxycytidylate deaminase family protein (EC 3.5.4.12), no gene assigned.
- H2O + dCMP -> Deoxycytidine + Orthophosphate in the cytosol. acid phosphatase survival protein SurE, putative (EC 3.1.3.5), no gene assigned.
- ATP + Deoxycytidine -> ADP + dCMP in the cytosol. ATP:deoxycitidine 5'-phosphotransferase, no gene assigned.
- ATP + dCMP -> ADP + dCDP in the cytosol. uridylate kinase , uridine monophosphate kinase , UMP kinase (PYR6) (EC 2.7.4.14), no gene assigned.
- Deoxycytidine + H2O -> Deoxyuridine + NH3 in the cytosol. cytidine deaminase (CDD) / cytidine aminohydrolase, no gene assigned.

Subsystem: Pyrimidine metabolism